Transport, solvent extrusion in an organism or community that the file does not name
Subsystem of SRR9219861.asm1 (Gibbons-Lab/2021_microbiome_course_data), a genome-scale metabolic model of an organism or community that the file does not name. It holds 18 reactions and 10 genes.
The model file names no subsystems; reactions are grouped by the subsystem or pathway that their identifiers have in BiGG, VMH, KEGG or MetaCyc, so a group may be only a fragment of its pathway.

1. Ampicilin  transport out via proton antiport TtgABC system  cytoplasmexternal (APCt5)
   Ampicillin [cytosol] + H+ [periplasm] → Ampicillin [extracellular space] + H+ [cytosol]
   Genes: (k141_165_10 and k141_250_17 and k141_250_18) or (k141_73_28 and k141_73_29 and k141_73_30)

2. Ampicilin  transport out via proton antiport TtgABC system  periplasmexternal (APCt6)
   Ampicillin [periplasm] + H+ [periplasm] → Ampicillin [extracellular space] + H+ [cytosol]
   Genes: (k141_165_10 and k141_250_17 and k141_250_18) or (k141_73_28 and k141_73_29 and k141_73_30)

3. Chloramphenicol extrusion (CMt2ex)
   Chloramphenicol [cytosol] + H+ [periplasm] → Chloramphenicol [extracellular space] + H+ [cytosol]
   Genes: (k141_165_10 and k141_250_17 and k141_250_18) or (k141_73_28 and k141_73_29 and k141_73_30)

4. Chloramphenicol extrusion via ABC system (CMtexabc)
   ATP [cytosol] + Chloramphenicol [cytosol] + H2O [cytosol] → ADP [cytosol] + Chloramphenicol [extracellular space] + H+ [cytosol] + Phosphate [cytosol]
   Genes: k141_264_10

5. Formaldehyde extrusion pump (FALDep)
   Formaldehyde [cytosol] + H+ [periplasm] → Formaldehyde [extracellular space] + H+ [cytosol]
   Genes: k141_161_18 and k141_250_18

6. Formaldehyde extrusion  pp (FALDtpp2)
   Formaldehyde [cytosol] + H+ [periplasm] → Formaldehyde [periplasm] + H+ [cytosol]
   Genes: k141_216_19

7. Indole transport out via proton antiport  cytosolexternal (INDOLEt5)
   H+ [periplasm] + Indole [cytosol] → H+ [cytosol] + Indole [extracellular space]
   Genes: (k141_165_10 and k141_250_17 and k141_250_18) or (k141_73_28 and k141_73_29 and k141_73_30)

8. Indole transport out via proton antiport  periplasmexternal (INDOLEt6)
   H+ [periplasm] + Indole [periplasm] → H+ [cytosol] + Indole [extracellular space]
   Genes: (k141_165_10 and k141_250_17 and k141_250_18) or (k141_73_28 and k141_73_29 and k141_73_30)

9. M xylene  transport out via proton antiport  cytosolexternal (MXYLt5)
   H+ [periplasm] + M-Xylene [cytosol] → H+ [cytosol] + M-Xylene [extracellular space]
   Genes: (k141_165_10 and k141_250_17 and k141_250_18) or (k141_73_28 and k141_73_29 and k141_73_30)

10. M xylene transport out via proton antiport  periplasmexternal (MXYLt6)
   H+ [periplasm] + M-Xylene [periplasm] → H+ [cytosol] + M-Xylene [extracellular space]
   Genes: (k141_165_10 and k141_250_17 and k141_250_18) or (k141_73_28 and k141_73_29 and k141_73_30)

11. Phenylethanol extrusiont via ABC system (PEALtabc)
   ATP [cytosol] + H2O [cytosol] + Phenylethyl alcohol [cytosol] → ADP [cytosol] + H+ [cytosol] + Phenylethyl alcohol [extracellular space] + Phosphate [cytosol]
   Genes: k141_264_10

12. P xylene  transport out via proton antiport  cytosolexternal (PXYLt5)
   H+ [periplasm] + P-methyltoluene [cytosol] → H+ [cytosol] + P-methyltoluene [extracellular space]
   Genes: (k141_165_10 and k141_250_17 and k141_250_18) or (k141_73_28 and k141_73_29 and k141_73_30)

13. P xylene transport out via proton antiport  periplasmexternal (PXYLt6)
   H+ [periplasm] + P-methyltoluene [periplasm] → H+ [cytosol] + P-methyltoluene [extracellular space]
   Genes: (k141_165_10 and k141_250_17 and k141_250_18) or (k141_73_28 and k141_73_29 and k141_73_30)

14. Toluene  transport out via proton antiport  cytosolexternal (TOLt5)
   H+ [periplasm] + Toluene [cytosol] → H+ [cytosol] + Toluene [extracellular space]
   Genes: (k141_165_10 and k141_250_17 and k141_250_18) or (k141_73_28 and k141_73_29 and k141_73_30)

15. Toluene  transport out via proton antiport  cytosolperiplasm (TOLt7)
   H+ [periplasm] + Toluene [cytosol] → H+ [cytosol] + Toluene [periplasm]
   Genes: k141_265_40

16. Toluene transport out via proton antiport  periplasmexternal (TOLt6)
   H+ [periplasm] + Toluene [periplasm] → H+ [cytosol] + Toluene [extracellular space]
   Genes: (k141_165_10 and k141_250_17 and k141_250_18) or (k141_73_28 and k141_73_29 and k141_73_30)

17. Tetracycline transport via TtgABC  system (TTRCYCt5)
   H+ [periplasm] + Tetracycline [cytosol] → H+ [cytosol] + Tetracycline [extracellular space]
   Genes: (k141_165_10 and k141_250_17 and k141_250_18) or (k141_73_28 and k141_73_29 and k141_73_30)

18. Tetracycline Efflux  MSF (TTRCYCt7pp)
   H+ [periplasm] + Tetracycline [cytosol] → H+ [cytosol] + Tetracycline [periplasm]
   Genes: k141_265_40

Genes: k141_165_10, k141_250_17, k141_250_18, k141_73_28, k141_73_29, k141_73_30, k141_264_10, k141_161_18, k141_216_19, k141_265_40